One subsystem of bin6.mdl (vicru93/Community-scale-metabolic-modelling-in-AD), a genome-scale metabolic model of an organism or community that the file does not name: 4 reactions and 7 genes.
The model file names no subsystems; reactions are grouped by the subsystem or pathway that their identifiers have in BiGG, VMH, KEGG or MetaCyc, so a group may be only a fragment of its pathway.

1. UDP-glucose:NAD+ 6-oxidoreductase, EC 1.1.1.22
   H2O + 2 NAD + UDP-glucose <-> 2 NADH + 3 H+ + UDPglucuronate  (cytosol)
   Genes: bin6.fa_assembly.RAST.CDS.767 and bin6.fa_assembly.RAST.CDS.767_mRNA
   Rhea 23599, 23597; KEGG R00286; MetaNetX MNXR105063

2. L-ribulose-5-phosphate 4-epimerase, EC 5.1.3.4
   L-ribulose-5-phosphate <-> D-Xylulose5-phosphate  (cytosol)
   Genes: bin6.fa_assembly.RAST.CDS.343_mRNA and bin6.fa_assembly.RAST.CDS.343
   Rhea 22371; KEGG R05850; MetaNetX MNXR103434

3. D-xylose aldose-ketose-isomerase, EC 5.3.1.5
   Xylose <-> D-Lyxulose  (cytosol)
   Genes: bin6.fa_assembly.RAST.CDS.1378
   Rhea 22819; KEGG R01432; MetaNetX MNXR141878, MNXR132633

4. ATP:D-xylulose 5-phosphotransferase, EC 2.7.1.17
   ATP + D-Lyxulose -> ADP + H+ + D-Xylulose5-phosphate  (cytosol)
   Genes: bin6.fa_assembly.RAST.CDS.1376_mRNA and bin6.fa_assembly.RAST.CDS.1376
   Rhea 10965, 10967; KEGG R01639; MetaNetX MNXR105255

Subsystem: Pentose and glucuronate interconversions